De Novo Triacylglycerol Biosynthesis TG(i-19:0/a-25:0/12:0) (PW149084)

Organism: Mus musculus
Category: Metabolic
Propagated by homology from PW040608

Reactions among these elements:
1. Dihydroxyacetone phosphate + NADH => Glycerol 3-phosphate + NAD; catalysed by Glycerol-3-phosphate dehydrogenase [NAD(+)], cytoplasmic (Gpd1)
2. Isononadecanoyl-CoA + Glycerol 3-phosphate => Coenzyme A + LysoPA(i-19:0/0:0); catalysed by Glycerol-3-phosphate acyltransferase (Gpam), glycerol-3-phosphate acyltransferase
3. LysoPA(i-19:0/0:0) + Anteisopentacosanoyl-CoA => Coenzyme A + PA(i-19:0/a-25:0); catalysed by 1-Acyl-sn-glycerol-3-phosphate acyltransferase
4. PA(i-19:0/a-25:0) + Water => DG(i-19:0/a-25:0/0:0) + Phosphate; catalysed by Phosphatidate phosphatase
5. DG(i-19:0/a-25:0/0:0) + Lauroyl-CoA => TG(i-19:0/a-25:0/12:0) + Coenzyme A; catalysed by Diacylglycerol O-acyltransferase

Proteins:
Glycerol-3-phosphate dehydrogenase [NAD(+)], cytoplasmic (Gpd1, P13707)

Metabolites:
Anteisopentacosanoyl-CoA; Coenzyme A; DG(i-19:0/a-25:0/0:0); Dihydroxyacetone phosphate; Glycerol 3-phosphate; Hydrogen Ion; Isononadecanoyl-CoA; Lauroyl-CoA; LysoPA(i-19:0/0:0); NAD; NADH; PA(i-19:0/a-25:0); Phosphate; TG(i-19:0/a-25:0/12:0); Water

Summary:
A triglyceride (TG, triacylglycerol, TAG, or triacylglyceride) is an ester derived from glycerol and three fatty acids. Triglycerides are the main constituents of body fat in humans and other animals, as well as vegetable fat. They are also present in the blood to enable the bidirectional transference of adipose fat and blood glucose from the liver, and are a major component of human skin oils. (Wikipedia) De novo biosynthesis of triglycerides is also known as the phosphatidic acid pathway, and it is mainly associated with the liver and adipose tissue. All membrane-localized enzymes are coloured dark green in the image. First, dihydroxyacetone phosphate (or glycerone phosphate) from glycolysis is used by the cytosolic enzyme glycerol-3-phosphate dehydrogenase [NAD(+)] to synthesize sn-glycerol 3-phosphate. Second, the mitochondrial outer membrane enzyme glycerol-3-phosphate acyltransferase esterifies an acyl-group to the sn-1 position of sn-glycerol 3-phosphate to form 1-acyl-sn-glycerol 3-phosphate (lysophosphatidic acid or LPA). The next three steps are localized to the endoplasmic reticulum membrane. The enzyme 1-acyl-sn-glycerol-3-phosphate acyltransferase converts LPA into phosphatidic acid (1,2-diacyl-sn-glycerol 3-phosphate) by esterifying an acyl-group to the sn-2 position of the glycerol backbone. Next, magnesium-dependent phosphatidate phosphatase catalyzes the conversion of phosphatidic acid into diacylglycerol. Last, the enzyme diacylglycerol O-acyltransferase synthesizes triacylglycerol from diacylglycerol and a fatty acyl-CoA.